Cardiolipin Biosynthesis CL(i-13:0/i-13:0/a-25:0/i-19:0)[rac] (SMP0382827)

Organism: Homo sapiens
Category: Metabolite Pathway / Metabolic

Summary:
Cardiolipin (CL) is an important component of the inner mitochondrial membrane where it constitutes about 20% of the total lipid composition. It is essential for the optimal function of numerous enzymes that are involved in mitochondrial energy metabolism (Wikipedia). Cardiolipin biosynthesis occurs mainly in the mitochondria, but there also exists an alternative synthesis route for CDP-diacylglycerol that takes place in the endoplasmic reticulum. This second route may supplement this pathway. All membrane-localized enzymes are coloured dark green in the image. First, dihydroxyacetone phosphate (or glycerone phosphate) from glycolysis is used by the cytosolic enzyme glycerol-3-phosphate dehydrogenase [NAD(+)] to synthesize sn-glycerol 3-phosphate. Second, the mitochondrial outer membrane enzyme glycerol-3-phosphate acyltransferase esterifies an acyl-group to the sn-1 position of sn-glycerol 3-phosphate to form 1-acyl-sn-glycerol 3-phosphate (lysophosphatidic acid or LPA). Third, the enzyme 1-acyl-sn-glycerol-3-phosphate acyltransferase converts LPA into phosphatidic acid (PA or 1,2-diacyl-sn-glycerol 3-phosphate) by esterifying an acyl-group to the sn-2 position of the glycerol backbone. PA is then transferred to the inner mitochondrial membrane to continue cardiolipin synthesis. Fourth, magnesium-dependent phosphatidate cytidylyltransferase catalyzes the conversion of PA into CDP-diacylglycerol. Fifth, CDP-diacylglycerol--glycerol-3-phosphate 3-phosphatidyltransferase synthesizes phosphatidylglycerophosphate (PGP). Sixth, phosphatidylglycerophosphatase and protein-tyrosine phosphatase dephosphorylates PGP to form phosphatidylglycerol (PG). Last, cardiolipin synthase catalyzes the synthesis of cardiolipin by transferring a phosphatidyl group from a second CDP-diacylglycerol to PG. It requires a divalent metal cation cofactor.

Proteins:
Glycerol-3-phosphate dehydrogenase [NAD(+)], cytoplasmic (GPD1, P21695); 1-Acyl-sn-glycerol-3-phosphate acyltransferase epsilon (AGPAT5, Q9NUQ2); Phosphatidate cytidylyltransferase 2 (CDS2, O95674); CDP-diacylglycerol--glycerol-3-phosphate 3-phosphatidyltransferase, mitochondrial (PGS1, Q32NB8); Phosphatidylglycerophosphatase and protein-tyrosine phosphatase 1 (PTPMT1, Q8WUK0); Cardiolipin synthase (CRLS1, Q9UJA2); Glycerol-3-phosphate acyltransferase

Genes in the diagram:
GPAM

Metabolites:
CDP-DG(a-25:0/i-19:0); CDP-DG(i-13:0/i-13:0); Coenzyme A; Cytidine monophosphate; Cytidine triphosphate; Dihydroxyacetone phosphate; Glycerol 3-phosphate; Hydrogen Ion; Isotridecanoyl-CoA; LysoPA(i-13:0/0:0); NAD; NADH; PA(i-13:0/i-13:0); PG(16:0/16:0); PGP(i-13:0/i-13:0); Phosphate; Pyrophosphate; Water

Reactions among these elements:
1. Dihydroxyacetone phosphate + NADH => Glycerol 3-phosphate + NAD; enzyme: Glycerol-3-phosphate dehydrogenase [NAD(+)], cytoplasmic (GPD1)
2. Isotridecanoyl-CoA + Glycerol 3-phosphate => Coenzyme A + LysoPA(i-13:0/0:0); enzyme: Glycerol-3-phosphate acyltransferase (GPAM)
3. LysoPA(i-13:0/0:0) + Isotridecanoyl-CoA => PA(i-13:0/i-13:0) + Coenzyme A; enzyme: 1-Acyl-sn-glycerol-3-phosphate acyltransferase epsilon (AGPAT5)
4. Cytidine triphosphate + PA(i-13:0/i-13:0) => Pyrophosphate + CDP-DG(i-13:0/i-13:0); enzyme: Phosphatidate cytidylyltransferase 2 (CDS2)
5. CDP-DG(i-13:0/i-13:0) + Glycerol 3-phosphate => PGP(i-13:0/i-13:0) + Cytidine monophosphate; enzyme: CDP-diacylglycerol--glycerol-3-phosphate 3-phosphatidyltransferase, mitochondrial (PGS1)

References:
PMID 16678169, PMID 21173190, PMID 22409430, PMID 16460752, PMID 24549054, PMID 7772607, PMID 14702039, PMID 17974005